TCA cycle VIII (Chlamydia) in an organism or community that the file does not name
Subsystem of SRR22360824_bin.10 (ParkinsonLab/Chicken_microbiome), a genome-scale metabolic model of an organism or community that the file does not name. It holds 7 reactions and 1 gene.

reaction | equation | compartment | EC | gene rule | PMID
rxn00260_c0: L-Aspartate:2-oxoglutarate aminotransferase | 2-Oxoglutarate + L-Aspartate ⇌ Oxaloacetate + L-Glutamate | cytosol | 2.6.1.1 | k141_91429_4304_3162 | -
rxn00493_c0: L-Phenylalanine:2-oxoglutarate aminotransferase | 2-Oxoglutarate + L-Phenylalanine ⇌ L-Glutamate + Phenylpyruvate | cytosol | 2.6.1.1, 2.6.1.57, 2.6.1.27 | k141_91429_4304_3162 | -
rxn00527_c0: L-Tyrosine:2-oxoglutarate aminotransferase | 2-Oxoglutarate + L-Tyrosine ⇌ L-Glutamate + p-hydroxyphenylpyruvate | cytosol | 2.6.1.1 | k141_91429_4304_3162 | -
rxn00647_c0: L-Cysteine:2-oxoglutarate aminotransferase | 2-Oxoglutarate + L-Cysteine ⇌ L-Glutamate + Mercaptopyruvate | cytosol | 2.6.1.1 | k141_91429_4304_3162 | -
rxn01757_c0: L-Cysteate:2-oxoglutarate aminotransferase | 2-Oxoglutarate + L-Cysteate ⇌ L-Glutamate + 3-Sulfopyruvate | cytosol | 2.6.1.1 | k141_91429_4304_3162 | -
rxn01906_c0: 3-Sulfino-L-alanine:2-oxoglutarate aminotransferase | 2-Oxoglutarate + 3-Sulfinoalanine ⇌ L-Glutamate + 3-Sulfinopyruvate | cytosol | 2.6.1.1 | k141_91429_4304_3162 | -
rxn15507_c0: L-erythro-4-Hydroxyglutamate:2-oxoglutarate aminotransferase | 2-Oxoglutarate + (2S,4R)-2-amino-4-hydroxypentanedioate ⇌ L-Glutamate + (2R)-2-hydroxy-4-oxopentanedioate | cytosol | 2.6.1.1 | k141_91429_4304_3162 | -